TYR-DEG-4HPAC in an organism or community that the file does not name
Subsystem of filtered-Reactions.tbl (DriesClose/Validation-PaRMMoSaHN), a genome-scale metabolic model of an organism or community that the file does not name. It holds 18 reactions and 1 gene.

- H2O + O2 + Tryptamine => NH3 + H2O2 + Indoleacetaldehyde in the cytosol. Tryptamine:oxygen oxidoreductase(deaminating)(flavin-containing) (EC 1.4.3.4, 1.4.3.9), encoded by MAHDIM_01715.
- H2O + O2 + Tyramine => NH3 + H2O2 + 4-Hydroxyphenylacetaldehyde in the cytosol. Tyramine:oxygen oxidoreductase(deaminating)(flavin-containing) (EC 1.4.3.4, 1.4.3.9), encoded by MAHDIM_01715.
- H2O + O2 + Aminoacetone => NH3 + H2O2 + 2-Oxopropanal in the cytosol. Aminoacetone:oxygen oxidoreductase(deaminating)(flavin-containing) (EC 1.4.3.4, 1.4.3.9), encoded by MAHDIM_01715.
- H2O + O2 + Arterenol => NH3 + H2O2 + 3,4-Dihydroxymandelaldehyde in the cytosol. 4-[(1R)-2-Amino-1-hydroxyethyl]-1,2-benzenediol:oxygen oxidoreductase(deaminating)(flavin-containing) (EC 1.4.3.4, 1.4.3.9), encoded by MAHDIM_01715.
- H2O + O2 + Phenethylamine => NH3 + H2O2 + alpha-Tolualdehyde in the cytosol. Phenethylamine:oxygen oxidoreductase (deaminating) (EC 1.4.3.4, 1.4.3.9), encoded by MAHDIM_01715.
- H2O + O2 + Serotonin => NH3 + H2O2 + 5-Hydroxyindoleacetaldehyde in the cytosol. 5-Hydroxytryptamine:oxygen oxidoreductase(deaminating)(flavin-containing) (EC 1.4.3.4, 1.4.3.9), encoded by MAHDIM_01715.
- H2O + O2 + L-Adrenaline => H2O2 + Methanamine + 3,4-Dihydroxymandelaldehyde in the cytosol. 4-[(1R)-1-Hydroxy-2-(methylamino)ethyl]-1,2-benzenediol:oxygen oxidoreductase(deaminating)(flavin-containing) (EC 1.4.3.4, 1.4.3.9), encoded by MAHDIM_01715.
- H2O + O2 + N-Acetylputrescine => NH3 + H2O2 + N4-Acetylaminobutanal in the cytosol. N-Acetylputrescine:oxygen oxidoreductase(deaminating)(flavin-containing) (EC 1.4.3.4, 1.4.3.9), encoded by MAHDIM_01715.
- H2O + O2 + Dopamine => NH3 + H2O2 + Protocatechuatealdehyde in the cytosol. 4-(2-Aminoethyl)-1,2-benzenediol:oxygen oxidoreductase(deaminating)(flavin-containing) (EC 1.4.3.4, 1.4.3.9), encoded by MAHDIM_01715.
- H2O + O2 + 3-Methylhistamine => NH3 + H2O2 + Methylimidazoleacetaldehyde in the cytosol. N-Methylhistamine:oxygen oxidoreductase (deaminating) (copper-containing) (EC 1.4.3.4, 1.4.3.9), encoded by MAHDIM_01715.
- H2O + O2 + 3-Methoxytyramine => NH3 + H2O2 + 3-Methoxy-4-hydroxyphenylacetaldehyde in the cytosol. 3-Methoxytyramine:oxygen oxidoreductase (deaminating) (copper-containing) (EC 1.4.3.4, 1.4.3.9), encoded by MAHDIM_01715.
- H2O + O2 + L-Normetanephrine => NH3 + H2O2 + 3-Methoxy-4-hydroxyphenylglycolaldehyde in the cytosol. L-Normetanephrine:oxygen oxidoreductase (deaminating) (copper-containing) (EC 1.4.3.4, 1.4.3.9), encoded by MAHDIM_01715.
- H2O + O2 + L-Metanephrine => H2O2 + Methanamine + 3-Methoxy-4-hydroxyphenylglycolaldehyde in the cytosol. L-Metanephrine:oxygen oxidoreductase (deaminating) (flavin-containing) (EC 1.4.3.4, 1.4.3.9), encoded by MAHDIM_01715.
- O2 + 3-Hydroxykynurenamine => NH3 + H2O2 + Quinoline-4,8-diol in the cytosol. 3-Hydroxykynurenamine:oxygen oxidoreductase(deaminating)(flavin-containing) (EC 1.4.3.4, 1.4.3.9), encoded by MAHDIM_01715.
- O2 + 5-Hydroxykynurenamine => NH3 + H2O2 + Quinoline-4,6-diol in the cytosol. 5-Hydroxykynurenamine:oxygen oxidoreductase(deaminating)(flavin-containing) (EC 1.4.3.4, 1.4.3.9), encoded by MAHDIM_01715.
- H2O + O2 + Didemethylcitalopram => NH3 + H2O2 + Citalopram aldehyde in the cytosol. didemethylcitalopram:oxygen oxidoreductase(deaminating)(flavin-containing) (EC 1.4.3.4, 1.4.3.9), encoded by MAHDIM_01715.
- H2O + O2 + Citalopram => H2O2 + Citalopram aldehyde + (CH3)2NH in the cytosol. Citalopram:oxygen oxidoreductase(deaminating)(flavin-containing) (EC 1.4.3.4, 1.4.3.9), encoded by MAHDIM_01715.
- H2O + O2 + Demethylcitalopram => H2O2 + Methanamine + Citalopram aldehyde in the cytosol. Demethylcitalopram:oxygen oxidoreductase(deaminating)(flavin-containing) (EC 1.4.3.4, 1.4.3.9), encoded by MAHDIM_01715.